Path2Models BMID000000140993: Reactions with no subsystem (part 3 of 6)
Organism: Planctomyces brasiliensis (strain ATCC 49424 / DSM 5305 / JCM 21570 / NBRC 103401 / IFAM 1448)
759 reactions and 626 genes.

292. MNXR57386_i, EC 2.1.1.171
   H(+) + N2-methylguanine966 in 16S rRNA + S-adenosyl-L-homocysteine ⇌ guanine966 in 16S rRNA + S-adenosyl-L-methionine  (intracellular)
   Genes: MetaCyc_GH5Q_3371_MONOMER or MetaCyc_GH5Q_4665_MONOMER

293. MNXR62389_i, EC 2.1.1.197
   S-adenosyl-L-homocysteine + malonyl-CoA methyl ester ⇌ S-adenosyl-L-methionine + malonyl-CoA  (intracellular)

294. MNXR63794_i, EC 2.3.1.41
   H(+) + an octanoyl-[acp] + malonyl-CoA ⇌ CoA + CO(2) + a 3-oxo-decanoyl-[acp]  (intracellular)
   Genes: MetaCyc_GH5Q_2359_MONOMER or MetaCyc_GH5Q_2533_MONOMER or MetaCyc_GH5Q_2969_MONOMER or MetaCyc_GH5Q_3496_MONOMER or MetaCyc_GH5Q_4134_MONOMER

295. MNXR37882_i, EC 2.3.1.41
   CO(2) + a 3-oxo-decanoyl-[acp] + holo-[acyl-carrier protein] ⇌ an octanoyl-[acp] + a malonyl-[acp]  (intracellular)

296. MNXR23950_i, EC 1.3.1.9
   H(+) + NADH(2-) + a trans oct-2-enoyl-[acp] ⇌ an octanoyl-[acp] + NAD(+)  (intracellular)

297. MNXR22917_i, EC 1.8.1.4
   H(+) + NADH(2-) + a [2-oxoglutarate dehydrogenase E2 protein] N6-lipoyl-L-lysine ⇌ a [2-oxoglutarate dehydrogenase E2 protein] N6-dihydrolipoyl-L-lysine + NAD(+)  (intracellular)

298. 4-(phosphonooxy)threonine:NAD oxidoreductase, EC 1.1.1.262
   NADH(2-) + 3-ammonio-2-oxopropyl phosphate(1-) + CO(2) ⇌ 4-(phosphonooxy)-L-threonine + NAD(+)  (intracellular)
   Genes: MetaCyc_GH5Q_2549_MONOMER

299. (S)-3-methyl-2-oxopentanoate:NAD+ 2-oxidoreductase (CoA-methylbutanoylating), EC 1.2.1.-, 1.2.1.25
   CoA + (S)-3-methyl-2-oxovalerate + NAD(+) ⇌ NADH(2-) + CO(2) + 2-methylbutanoyl-CoA  (intracellular)
   Genes: MetaCyc_GH5Q_4586_MONOMER

300. MNXR36760_i, EC 1.3.8.5
   an oxidized electron-transfer flavoprotein + 2-methylbutanoyl-CoA ⇌ a reduced electron-transfer flavoprotein + 2-methylbut-2-enoyl-CoA  (intracellular)

301. MNXR63858_i, EC 1.3.8.4
   an oxidized electron-transfer flavoprotein + isovaleryl-CoA ⇌ a reduced electron-transfer flavoprotein + 3-methylcrotonyl-CoA  (intracellular)
   Genes: MetaCyc_GH5Q_478_MONOMER or MetaCyc_GH5Q_3707_MONOMER

302. MNXR20180_i, EC 1.3.8.1
   crotonoyl-CoA(4-) + a reduced electron-transfer flavoprotein ⇌ an oxidized electron-transfer flavoprotein + butanoyl-CoA  (intracellular)

303. MNXR61857_i, EC 1.3.8.-
   an oxidized electron-transfer flavoprotein + a 2,3,4-saturated fatty acyl CoA ⇌ a reduced electron-transfer flavoprotein + a trans-2-enoyl-CoA  (intracellular)

304. MNXR20332_i, EC 5.3.3.8
   a cis-3-enoyl-CoA ⇌ a trans-2-enoyl-CoA  (intracellular)
   Genes: MetaCyc_GH5Q_2922_MONOMER

305. MNXR22911_i, EC 4.2.1.119
   H2O + a trans-2-enoyl-CoA ⇌ a (3R)-3-hydroxyacyl-CoA  (intracellular)
   Genes: MetaCyc_GH5Q_441_MONOMER

306. MNXR22956_i, EC 4.2.1.17
   a cis-2-enoyl-CoA + H2O ⇌ a (3R)-3-hydroxyacyl-CoA  (intracellular)
   Genes: MetaCyc_GH5Q_441_MONOMER or MetaCyc_GH5Q_524_MONOMER

307. MNXR61623_i, EC 2.8.3.9
   acetoacetate + butanoyl-CoA ⇌ butyrate + acetoacetyl-CoA  (intracellular)

308. MNXR64201_i, EC 4.2.1.17
   H2O + 2-methylbut-2-enoyl-CoA ⇌ 2-methyl-3-hydroxybutyryl-CoA  (intracellular)
   Genes: MetaCyc_GH5Q_441_MONOMER or MetaCyc_GH5Q_524_MONOMER

309. MNXR61443_i, EC 1.1.1.178
   H(+) + NADH(2-) + 2-methylacetoacetyl-CoA(4-) ⇌ 2-methyl-3-hydroxybutyryl-CoA + NAD(+)  (intracellular)
   Genes: MetaCyc_GH5Q_2898_MONOMER

310. MNXR20352_i, EC 1.18.1.3
   H(+) + 2 a reduced [2Fe-2S] ferredoxin + NAD(+) ⇌ NADH(2-) + 2 an oxidized [2Fe-2S] ferredoxin  (intracellular)
   Genes: MetaCyc_GH5Q_1579_MONOMER

311. MNXR22092_i, EC 1.18.1.3
   H(+) + a reduced 2[4Fe-4s] ferredoxin + NAD(+) ⇌ NADH(2-) + an oxidized 2[4Fe-4s] ferredoxin  (intracellular)
   Genes: MetaCyc_GH5Q_1579_MONOMER

312. MNXR37719_i, EC 1.5.1.-
   5,6,7,8-tetrahydrobiopterin + NAD(+) ⇌ H(+) + NADH(2-) + 7,8-dihydrobiopterin  (intracellular)

313. MNXR37718_i, EC 4.2.1.96
   4a-hydroxytetrahydrobiopterin ⇌ H2O + 7,8-dihydrobiopterin  (intracellular)
   Genes: MetaCyc_GH5Q_2966_MONOMER

314. mannitol:NAD+ 1-oxidoreductase, EC 1.1.1.255
   H(+) + NADH(2-) + D-mannopyranose ⇌ D-mannitol + NAD(+)  (intracellular)
   Genes: MetaCyc_GH5Q_4827_MONOMER

315. MNXR23953_i, EC 1.3.1.9
   H(+) + NADH(2-) + a trans tetradec-2-enoyl-[acp] ⇌ a myristoyl-[acp] + NAD(+)  (intracellular)
   Genes: MetaCyc_GH5Q_855_MONOMER or MetaCyc_GH5Q_1286_MONOMER

316. MNXR63797_i, EC 2.3.1.41
   H(+) + a myristoyl-[acp] + malonyl-CoA ⇌ CoA + CO(2) + a 3-oxo-palmitoyl-[acp]  (intracellular)
   Genes: MetaCyc_GH5Q_2359_MONOMER or MetaCyc_GH5Q_2533_MONOMER or MetaCyc_GH5Q_2969_MONOMER or MetaCyc_GH5Q_3496_MONOMER or MetaCyc_GH5Q_4134_MONOMER

317. MNXR37885_i, EC 2.3.1.41
   CO(2) + a 3-oxo-palmitoyl-[acp] + holo-[acyl-carrier protein] ⇌ a myristoyl-[acp] + a malonyl-[acp]  (intracellular)
   Genes: MetaCyc_GH5Q_2359_MONOMER or MetaCyc_GH5Q_2533_MONOMER or MetaCyc_GH5Q_2969_MONOMER or MetaCyc_GH5Q_3496_MONOMER or MetaCyc_GH5Q_4134_MONOMER

318. MNXR37201_i, EC 2.3.1.-
   holo-[acyl-carrier protein] + Kdo2-lipid A(6-) ⇌ (KDO)2-(lauroyl)-lipid IVA + a myristoyl-[acp]  (intracellular)
   Genes: MetaCyc_GH5Q_2809_MONOMER

319. MNXR64009_i, EC 2.3.1.41
   a cis-delta17-C36:1-[acp] + a malonyl-[acp] ⇌ a cis-delta19-3-oxo-C38:1-[acp] + CO(2) + holo-[acyl-carrier protein]  (intracellular)
   Genes: MetaCyc_GH5Q_2359_MONOMER or MetaCyc_GH5Q_2533_MONOMER or MetaCyc_GH5Q_2969_MONOMER or MetaCyc_GH5Q_3496_MONOMER or MetaCyc_GH5Q_4134_MONOMER

320. MNXR64012_i, EC 1.1.1.100
   H(+) + a cis-delta19-3-oxo-C38:1-[acp] + NADPH ⇌ a cis-delta19-3-hydroxyC38:1-[acp] + NADP(+)  (intracellular)

321. MNXR3146_i, EC 1.1.1.86
   H(+) + (S)-2-hydroxy-2-ethyl-3-oxobutanoate + NADPH ⇌ (2R,3R)-2,3-dihydroxy-3-methylpentanoate + NADP(+)  (intracellular)
   Genes: MetaCyc_GH5Q_3531_MONOMER

322. Alditol:NADP+ 1-oxidoreductase, EC 1.1.1.21
   H(+) + NADPH + an aldose ⇌ NADP(+) + polyol  (intracellular)
   Genes: MetaCyc_GH5Q_2873_MONOMER

323. MNXR2525_i, EC 1.1.1.21
   H(+) + beta-D-galactose + NADPH ⇌ galactitol + NADP(+)  (intracellular)
   Genes: MetaCyc_GH5Q_2873_MONOMER

324. MNXR62989_i, EC 1.1.1.100
   H(+) + NADPH + 3-oxo-docosapentaenoyl-CoA ⇌ NADP(+) + 3-hydroxy-docosapentaenoyl-CoA  (intracellular)
   Genes: MetaCyc_GH5Q_762_MONOMER or MetaCyc_GH5Q_845_MONOMER or MetaCyc_GH5Q_1110_MONOMER or MetaCyc_GH5Q_1783_MONOMER or MetaCyc_GH5Q_2314_MONOMER or MetaCyc_GH5Q_2409_MONOMER or MetaCyc_GH5Q_2745_MONOMER or MetaCyc_GH5Q_2898_MONOMER or MetaCyc_GH5Q_2972_MONOMER or MetaCyc_GH5Q_3299_MONOMER or MetaCyc_GH5Q_3323_MONOMER or MetaCyc_GH5Q_3510_MONOMER or MetaCyc_GH5Q_3801_MONOMER or MetaCyc_GH5Q_3899_MONOMER or MetaCyc_GH5Q_3970_MONOMER

325. MNXR21506_i, EC 1.1.1.100
   H(+) + a 3-oxo-glutaryl-[acp] methyl ester + NADPH ⇌ a 3R-hydroxyglutaryl-[acp] methyl ester + NADP(+)  (intracellular)
   Genes: MetaCyc_GH5Q_762_MONOMER or MetaCyc_GH5Q_845_MONOMER or MetaCyc_GH5Q_1110_MONOMER or MetaCyc_GH5Q_1783_MONOMER or MetaCyc_GH5Q_2314_MONOMER or MetaCyc_GH5Q_2409_MONOMER or MetaCyc_GH5Q_2745_MONOMER or MetaCyc_GH5Q_2898_MONOMER or MetaCyc_GH5Q_2972_MONOMER or MetaCyc_GH5Q_3299_MONOMER or MetaCyc_GH5Q_3323_MONOMER or MetaCyc_GH5Q_3510_MONOMER or MetaCyc_GH5Q_3801_MONOMER or MetaCyc_GH5Q_3899_MONOMER or MetaCyc_GH5Q_3970_MONOMER

326. MNXR21507_i, EC 4.2.1.59
   a 3R-hydroxyglutaryl-[acp] methyl ester ⇌ an enoylglutaryl-[acp] methyl ester + H2O  (intracellular)
   Genes: MetaCyc_GH5Q_1044_MONOMER or MetaCyc_GH5Q_2055_MONOMER

327. MNXR19616_i, EC 1.1.1.100
   H(+) + NADPH + a 3-oxoacyl-[acp] ⇌ NADP(+) + a (3R)-3-hydroxyacyl-[acyl-carrier protein]  (intracellular)
   Genes: MetaCyc_GH5Q_762_MONOMER or MetaCyc_GH5Q_845_MONOMER or MetaCyc_GH5Q_1110_MONOMER or MetaCyc_GH5Q_1783_MONOMER or MetaCyc_GH5Q_2314_MONOMER or MetaCyc_GH5Q_2409_MONOMER or MetaCyc_GH5Q_2745_MONOMER or MetaCyc_GH5Q_2898_MONOMER or MetaCyc_GH5Q_2972_MONOMER or MetaCyc_GH5Q_3299_MONOMER or MetaCyc_GH5Q_3323_MONOMER or MetaCyc_GH5Q_3510_MONOMER or MetaCyc_GH5Q_3801_MONOMER or MetaCyc_GH5Q_3899_MONOMER or MetaCyc_GH5Q_3970_MONOMER

328. MNXR19611_i, EC 4.2.1.59
   H2O + a trans-2-enoyl-[acyl-carrier protein] ⇌ a (3R)-3-hydroxyacyl-[acyl-carrier protein]  (intracellular)
   Genes: MetaCyc_GH5Q_1044_MONOMER or MetaCyc_GH5Q_2055_MONOMER

329. MNXR23888_i, EC 1.1.1.100
   H(+) + a 3-oxo-petroslinoyl-[acp] + NADPH ⇌ a (R)-3-hydroxypetroselinoyl-[acp] + NADP(+)  (intracellular)

330. MNXR23889_i, EC 4.2.1.-
   a petrosel-2-enoyl-[acp] + H2O ⇌ a (R)-3-hydroxypetroselinoyl-[acp]  (intracellular)

331. MNXR64039_i, EC 1.1.1.100
   H(+) + a cis-delta13-3-oxo-C32:1-[acp] + NADPH ⇌ a cis-delta13-3-hydroxyC32:1-[acp] + NADP(+)  (intracellular)

332. MNXR64051_i, EC 1.1.1.100
   H(+) + a cis-delta15-3-oxo-C34:1-[acp] + NADPH ⇌ a cis-delta15-3-hydroxyC34:1-[acp] + NADP(+)  (intracellular)

333. MNXR64059_i, EC 1.1.1.100
   H(+) + a cis,cis-delta19,37-3-oxo-C56:2-[acp] + NADPH ⇌ a cis,cis-delta19,37-3-hydroxy-C56:2-[acp] + NADP(+)  (intracellular)
   Genes: MetaCyc_GH5Q_762_MONOMER or MetaCyc_GH5Q_845_MONOMER or MetaCyc_GH5Q_1110_MONOMER or MetaCyc_GH5Q_1783_MONOMER or MetaCyc_GH5Q_2314_MONOMER or MetaCyc_GH5Q_2409_MONOMER or MetaCyc_GH5Q_2745_MONOMER or MetaCyc_GH5Q_2898_MONOMER or MetaCyc_GH5Q_2972_MONOMER or MetaCyc_GH5Q_3299_MONOMER or MetaCyc_GH5Q_3323_MONOMER or MetaCyc_GH5Q_3510_MONOMER or MetaCyc_GH5Q_3801_MONOMER or MetaCyc_GH5Q_3899_MONOMER or MetaCyc_GH5Q_3970_MONOMER

334. MNXR64065_i, EC 1.1.1.100
   H(+) + a cis,cis-delta15,27-3-oxo-C46:2-[acp] + NADPH ⇌ a cis,cis-delta15,27-3-hydroxyC46:2-[acp] + NADP(+)  (intracellular)
   Genes: MetaCyc_GH5Q_762_MONOMER or MetaCyc_GH5Q_845_MONOMER or MetaCyc_GH5Q_1110_MONOMER or MetaCyc_GH5Q_1783_MONOMER or MetaCyc_GH5Q_2314_MONOMER or MetaCyc_GH5Q_2409_MONOMER or MetaCyc_GH5Q_2745_MONOMER or MetaCyc_GH5Q_2898_MONOMER or MetaCyc_GH5Q_2972_MONOMER or MetaCyc_GH5Q_3299_MONOMER or MetaCyc_GH5Q_3323_MONOMER or MetaCyc_GH5Q_3510_MONOMER or MetaCyc_GH5Q_3801_MONOMER or MetaCyc_GH5Q_3899_MONOMER or MetaCyc_GH5Q_3970_MONOMER

335. MNXR64073_i, EC 1.1.1.100
   H(+) + a cis,cis-delta9,27-3-oxo-C46:2-[acp] + NADPH ⇌ a cis,cis-delta9,27-3-hydroxyC46:2-[acp] + NADP(+)  (intracellular)
   Genes: MetaCyc_GH5Q_762_MONOMER or MetaCyc_GH5Q_845_MONOMER or MetaCyc_GH5Q_1110_MONOMER or MetaCyc_GH5Q_1783_MONOMER or MetaCyc_GH5Q_2314_MONOMER or MetaCyc_GH5Q_2409_MONOMER or MetaCyc_GH5Q_2745_MONOMER or MetaCyc_GH5Q_2898_MONOMER or MetaCyc_GH5Q_2972_MONOMER or MetaCyc_GH5Q_3299_MONOMER or MetaCyc_GH5Q_3323_MONOMER or MetaCyc_GH5Q_3510_MONOMER or MetaCyc_GH5Q_3801_MONOMER or MetaCyc_GH5Q_3899_MONOMER or MetaCyc_GH5Q_3970_MONOMER

336. MNXR64052_i, EC 1.1.1.100
   H(+) + a cis-delta7-3-oxo-C26:1-[acp] + NADPH ⇌ a cis-delta7-3-hydroxyC26:1-[acp] + NADP(+)  (intracellular)

337. MNXR23878_i, EC 1.1.1.100
   H(+) + NADPH + a 3-oxo-myristoyl-[acp] ⇌ NADP(+) + an (3R)-3-hydroxymyristoyl-[acp]  (intracellular)

338. MNXR23879_i, EC 4.2.1.59
   H2O + a trans tetradec-2-enoyl-[acp] ⇌ an (3R)-3-hydroxymyristoyl-[acp]  (intracellular)
   Genes: MetaCyc_GH5Q_1044_MONOMER or MetaCyc_GH5Q_2055_MONOMER

339. MNXR38095_i, EC 2.3.1.129
   UDP-N-acetyl-alpha-D-glucosamine(2-) + an (3R)-3-hydroxymyristoyl-[acp] ⇌ UDP-3-O-[(3R)-3-hydroxytetradecanoyl]-N-acetyl-alpha-D-glucosamine + holo-[acyl-carrier protein]  (intracellular)
   Genes: MetaCyc_GH5Q_1464_MONOMER or MetaCyc_GH5Q_1726_MONOMER

340. MNXR37890_i, EC 3.1.2.14
   H(+) + cis-vaccenate + holo-[acyl-carrier protein] ⇌ a cis-vaccenoyl-[acp] + H2O  (intracellular)

341. MNXR23894_i
   H(+) + a cis-vaccen-2-enoyl-[acp] + NADPH ⇌ a cis-vaccenoyl-[acp] + NADP(+)  (intracellular)

342. MNXR24130_i, EC 1.1.1.100
   H(+) + a 3-oxo-cis-Δ5-dodecenoyl-[acp] + NADPH ⇌ a 3R-hydroxy cis Δ5-dodecenoyl-[acp] + NADP(+)  (intracellular)
   Genes: MetaCyc_GH5Q_762_MONOMER or MetaCyc_GH5Q_845_MONOMER or MetaCyc_GH5Q_1110_MONOMER or MetaCyc_GH5Q_1783_MONOMER or MetaCyc_GH5Q_2314_MONOMER or MetaCyc_GH5Q_2409_MONOMER or MetaCyc_GH5Q_2745_MONOMER or MetaCyc_GH5Q_2898_MONOMER or MetaCyc_GH5Q_2972_MONOMER or MetaCyc_GH5Q_3299_MONOMER or MetaCyc_GH5Q_3323_MONOMER or MetaCyc_GH5Q_3510_MONOMER or MetaCyc_GH5Q_3801_MONOMER or MetaCyc_GH5Q_3899_MONOMER or MetaCyc_GH5Q_3970_MONOMER

343. MNXR24131_i, EC 4.2.1.59
   a trans-Δ3-cis-Δ5-dodecenoyl-[acp] + H2O ⇌ a 3R-hydroxy cis Δ5-dodecenoyl-[acp]  (intracellular)
   Genes: MetaCyc_GH5Q_1044_MONOMER or MetaCyc_GH5Q_2055_MONOMER

344. MNXR64011_i, EC 1.1.1.100
   H(+) + a cis,cis-delta13,31-3-oxo-C50:2-[acp] + NADPH ⇌ a cis,cis-delta13,31-3-hydroxy C50:2-[acp] + NADP(+)  (intracellular)
   Genes: MetaCyc_GH5Q_762_MONOMER or MetaCyc_GH5Q_845_MONOMER or MetaCyc_GH5Q_1110_MONOMER or MetaCyc_GH5Q_1783_MONOMER or MetaCyc_GH5Q_2314_MONOMER or MetaCyc_GH5Q_2409_MONOMER or MetaCyc_GH5Q_2745_MONOMER or MetaCyc_GH5Q_2898_MONOMER or MetaCyc_GH5Q_2972_MONOMER or MetaCyc_GH5Q_3299_MONOMER or MetaCyc_GH5Q_3323_MONOMER or MetaCyc_GH5Q_3510_MONOMER or MetaCyc_GH5Q_3801_MONOMER or MetaCyc_GH5Q_3899_MONOMER or MetaCyc_GH5Q_3970_MONOMER

345. MNXR24442_i, EC 1.1.1.100
   NADPH + a 3-oxo-behenoyl-[acp] ⇌ NADP(+) + a (R)-3-hydroxybehenoyl-[acp]  (intracellular)
   Genes: MetaCyc_GH5Q_762_MONOMER or MetaCyc_GH5Q_845_MONOMER or MetaCyc_GH5Q_1110_MONOMER or MetaCyc_GH5Q_1783_MONOMER or MetaCyc_GH5Q_2314_MONOMER or MetaCyc_GH5Q_2409_MONOMER or MetaCyc_GH5Q_2745_MONOMER or MetaCyc_GH5Q_2898_MONOMER or MetaCyc_GH5Q_2972_MONOMER or MetaCyc_GH5Q_3299_MONOMER or MetaCyc_GH5Q_3323_MONOMER or MetaCyc_GH5Q_3510_MONOMER or MetaCyc_GH5Q_3801_MONOMER or MetaCyc_GH5Q_3899_MONOMER or MetaCyc_GH5Q_3970_MONOMER

346. MNXR24505_i, EC 4.2.1.-
   H2O + a trans-docos-2-enoyl-[acp] ⇌ a (R)-3-hydroxybehenoyl-[acp]  (intracellular)

347. MNXR23868_i, EC 1.1.1.100
   H(+) + NADPH + a 3-oxo-octanoyl-[acp] ⇌ a (R)-3-hydroxyoctanoyl-[acp] + NADP(+)  (intracellular)

348. MNXR20007_i, EC 4.2.1.59
   H2O + a trans oct-2-enoyl-[acp] ⇌ a (R)-3-hydroxyoctanoyl-[acp]  (intracellular)
   Genes: MetaCyc_GH5Q_1044_MONOMER or MetaCyc_GH5Q_2055_MONOMER

349. MNXR64037_i, EC 1.1.1.100
   H(+) + a cis,cis-delta9,21-3-oxo-C40:2-[acp] + NADPH ⇌ a cis,cis-delta9,21-3-hydroxyC40:2-[acp] + NADP(+)  (intracellular)
   Genes: MetaCyc_GH5Q_762_MONOMER or MetaCyc_GH5Q_845_MONOMER or MetaCyc_GH5Q_1110_MONOMER or MetaCyc_GH5Q_1783_MONOMER or MetaCyc_GH5Q_2314_MONOMER or MetaCyc_GH5Q_2409_MONOMER or MetaCyc_GH5Q_2745_MONOMER or MetaCyc_GH5Q_2898_MONOMER or MetaCyc_GH5Q_2972_MONOMER or MetaCyc_GH5Q_3299_MONOMER or MetaCyc_GH5Q_3323_MONOMER or MetaCyc_GH5Q_3510_MONOMER or MetaCyc_GH5Q_3801_MONOMER or MetaCyc_GH5Q_3899_MONOMER or MetaCyc_GH5Q_3970_MONOMER

350. MNXR23871_i, EC 1.1.1.100
   H(+) + NADPH + a 3-oxo-decanoyl-[acp] ⇌ NADP(+) + an (R)-3-hydroxydecanoyl-[acp]  (intracellular)

351. MNXR20342_i, EC 4.2.1.59
   H2O + a trans-Δ2-decenoyl-[acp] ⇌ an (R)-3-hydroxydecanoyl-[acp]  (intracellular)
   Genes: MetaCyc_GH5Q_1044_MONOMER or MetaCyc_GH5Q_2055_MONOMER or MetaCyc_GH5Q_2970_MONOMER or MetaCyc_GH5Q_2973_MONOMER

352. MNXR64025_i, EC 1.1.1.100
   H(+) + a cis,cis-delta17,35-3-oxo-C54:2-[acp] + NADPH ⇌ a cis,cis-delta17,35-3-hydroxyC54:2-[acp] + NADP(+)  (intracellular)
   Genes: MetaCyc_GH5Q_762_MONOMER or MetaCyc_GH5Q_845_MONOMER or MetaCyc_GH5Q_1110_MONOMER or MetaCyc_GH5Q_1783_MONOMER or MetaCyc_GH5Q_2314_MONOMER or MetaCyc_GH5Q_2409_MONOMER or MetaCyc_GH5Q_2745_MONOMER or MetaCyc_GH5Q_2898_MONOMER or MetaCyc_GH5Q_2972_MONOMER or MetaCyc_GH5Q_3299_MONOMER or MetaCyc_GH5Q_3323_MONOMER or MetaCyc_GH5Q_3510_MONOMER or MetaCyc_GH5Q_3801_MONOMER or MetaCyc_GH5Q_3899_MONOMER or MetaCyc_GH5Q_3970_MONOMER

353. MNXR64058_i, EC 1.1.1.100
   H(+) + a cis,cis-delta5,17-3-oxo-C36:2-[acp] + NADPH ⇌ a cis,cis-delta5,17-3-hydroxyC36:2[acp] + NADP(+)  (intracellular)
   Genes: MetaCyc_GH5Q_762_MONOMER or MetaCyc_GH5Q_845_MONOMER or MetaCyc_GH5Q_1110_MONOMER or MetaCyc_GH5Q_1783_MONOMER or MetaCyc_GH5Q_2314_MONOMER or MetaCyc_GH5Q_2409_MONOMER or MetaCyc_GH5Q_2745_MONOMER or MetaCyc_GH5Q_2898_MONOMER or MetaCyc_GH5Q_2972_MONOMER or MetaCyc_GH5Q_3299_MONOMER or MetaCyc_GH5Q_3323_MONOMER or MetaCyc_GH5Q_3510_MONOMER or MetaCyc_GH5Q_3801_MONOMER or MetaCyc_GH5Q_3899_MONOMER or MetaCyc_GH5Q_3970_MONOMER

354. MNXR23874_i, EC 1.1.1.100
   H(+) + NADPH + a 3-oxo-dodecanoyl-[acp] ⇌ a (R)-3-hydroxydodecanoyl-[acp] + NADP(+)  (intracellular)

355. MNXR23875_i, EC 4.2.1.59
   H2O + a trans dodec-2-enoyl-[acp] ⇌ a (R)-3-hydroxydodecanoyl-[acp]  (intracellular)
   Genes: MetaCyc_GH5Q_1044_MONOMER or MetaCyc_GH5Q_2055_MONOMER

356. MNXR64075_i, EC 1.1.1.100
   H(+) + a cis,cis-delta11,23-3-oxo-C42:2-[acp] + NADPH ⇌ a cis,cis-delta11,23-3-hydroxyC42:2-[acp] + NADP(+)  (intracellular)
   Genes: MetaCyc_GH5Q_762_MONOMER or MetaCyc_GH5Q_845_MONOMER or MetaCyc_GH5Q_1110_MONOMER or MetaCyc_GH5Q_1783_MONOMER or MetaCyc_GH5Q_2314_MONOMER or MetaCyc_GH5Q_2409_MONOMER or MetaCyc_GH5Q_2745_MONOMER or MetaCyc_GH5Q_2898_MONOMER or MetaCyc_GH5Q_2972_MONOMER or MetaCyc_GH5Q_3299_MONOMER or MetaCyc_GH5Q_3323_MONOMER or MetaCyc_GH5Q_3510_MONOMER or MetaCyc_GH5Q_3801_MONOMER or MetaCyc_GH5Q_3899_MONOMER or MetaCyc_GH5Q_3970_MONOMER

357. MNXR23861_i, EC 1.1.1.100
   H(+) + NADPH + an acetoacetyl-[acp] ⇌ NADP(+) + a (R)-3-hydroxybutanoyl-[acp]  (intracellular)
   Genes: MetaCyc_GH5Q_762_MONOMER or MetaCyc_GH5Q_845_MONOMER or MetaCyc_GH5Q_1110_MONOMER or MetaCyc_GH5Q_1783_MONOMER or MetaCyc_GH5Q_2314_MONOMER or MetaCyc_GH5Q_2409_MONOMER or MetaCyc_GH5Q_2745_MONOMER or MetaCyc_GH5Q_2898_MONOMER or MetaCyc_GH5Q_2972_MONOMER or MetaCyc_GH5Q_3299_MONOMER or MetaCyc_GH5Q_3323_MONOMER or MetaCyc_GH5Q_3510_MONOMER or MetaCyc_GH5Q_3801_MONOMER or MetaCyc_GH5Q_3899_MONOMER or MetaCyc_GH5Q_3970_MONOMER

358. MNXR20006_i, EC 4.2.1.59
   H2O + a crotonyl-[acp] ⇌ a (R)-3-hydroxybutanoyl-[acp]  (intracellular)
   Genes: MetaCyc_GH5Q_1044_MONOMER or MetaCyc_GH5Q_2055_MONOMER

359. MNXR62733_i, EC 1.1.1.100
   H(+) + NADPH + 3-oxo-eicosatrienoyl-CoA ⇌ NADP(+) + 3-hydroxy-eicosatrienoyl-CoA  (intracellular)
   Genes: MetaCyc_GH5Q_762_MONOMER or MetaCyc_GH5Q_845_MONOMER or MetaCyc_GH5Q_1110_MONOMER or MetaCyc_GH5Q_1783_MONOMER or MetaCyc_GH5Q_2314_MONOMER or MetaCyc_GH5Q_2409_MONOMER or MetaCyc_GH5Q_2745_MONOMER or MetaCyc_GH5Q_2898_MONOMER or MetaCyc_GH5Q_2972_MONOMER or MetaCyc_GH5Q_3299_MONOMER or MetaCyc_GH5Q_3323_MONOMER or MetaCyc_GH5Q_3510_MONOMER or MetaCyc_GH5Q_3801_MONOMER or MetaCyc_GH5Q_3899_MONOMER or MetaCyc_GH5Q_3970_MONOMER

360. MNXR23864_i, EC 1.1.1.100
   H(+) + NADPH + a 3-oxo-hexanoyl-[acp] ⇌ an (R)-3-hydroxyhexanoyl-[acp] + NADP(+)  (intracellular)

361. MNXR23865_i, EC 4.2.1.59
   H2O + a trans hex-2-enoyl-[acp] ⇌ an (R)-3-hydroxyhexanoyl-[acp]  (intracellular)
   Genes: MetaCyc_GH5Q_1044_MONOMER or MetaCyc_GH5Q_2055_MONOMER

362. MNXR20969_i, EC 1.1.1.100
   H(+) + a 3-oxo-cis-Δ9-hexadecenoyl-[acp] + NADPH ⇌ a 3R-hydroxy cis Δ9-hexadecenoyl-[acp] + NADP(+)  (intracellular)

363. MNXR20970_i, EC 4.2.1.59
   a 3R-hydroxy cis Δ9-hexadecenoyl-[acp] ⇌ a trans-Δ3-cis-Δ9-hexadecenoyl-[acp] + H2O  (intracellular)
   Genes: MetaCyc_GH5Q_1044_MONOMER or MetaCyc_GH5Q_2055_MONOMER

364. MNXR20971_i, EC 1.3.1.10
   H(+) + a trans-Δ3-cis-Δ9-hexadecenoyl-[acp] + NADPH ⇌ NADP(+) + a palmitoleoyl-[acp]  (intracellular)

365. MNXR36778_i, EC 2.3.1.179
   a 3-oxo-cis-vaccenoyl-[acp] + CO(2) + holo-[acyl-carrier protein] ⇌ a palmitoleoyl-[acp] + a malonyl-[acp]  (intracellular)
   Genes: MetaCyc_GH5Q_670_MONOMER or MetaCyc_GH5Q_2871_MONOMER

366. MNXR37888_i, EC 3.1.2.14
   H2O + a palmitoleoyl-[acp] ⇌ H(+) + holo-[acyl-carrier protein] + palmitoleate  (intracellular)

367. acyl-ACP:sn-glycerol-3-phosphate 1-O-acyltransferase, EC 2.3.1.15
   sn-glycerol 3-phosphate(2-) + acyl-[acyl-carrier protein] ⇌ 1-acyl-sn-glycerol 3-phosphate + holo-[acyl-carrier protein]  (intracellular)
   Genes: MetaCyc_GH5Q_4600_MONOMER

368. MNXR64020_i, EC 2.3.1.41
   a cis-delta11-3-oxo-C30:1-[acp] + CO(2) + holo-[acyl-carrier protein] ⇌ a cis-delta9-C28:1-[acp] + a malonyl-[acp]  (intracellular)
   Genes: MetaCyc_GH5Q_2359_MONOMER or MetaCyc_GH5Q_2533_MONOMER or MetaCyc_GH5Q_2969_MONOMER or MetaCyc_GH5Q_3496_MONOMER or MetaCyc_GH5Q_4134_MONOMER

369. MNXR64045_i, EC 2.3.1.41
   a cis-delta5-C24:1-[acp] + a malonyl-[acp] ⇌ a cis-delta7-3-oxo-C26:1-[acp] + CO(2) + holo-[acyl-carrier protein]  (intracellular)
   Genes: MetaCyc_GH5Q_2359_MONOMER or MetaCyc_GH5Q_2533_MONOMER or MetaCyc_GH5Q_2969_MONOMER or MetaCyc_GH5Q_3496_MONOMER or MetaCyc_GH5Q_4134_MONOMER

370. MNXR64034_i, EC 2.3.1.41
   a cis-delta11-C30:1-[acp] + a malonyl-[acp] ⇌ a cis-delta13-3-oxo-C32:1-[acp] + CO(2) + holo-[acyl-carrier protein]  (intracellular)
   Genes: MetaCyc_GH5Q_2359_MONOMER or MetaCyc_GH5Q_2533_MONOMER or MetaCyc_GH5Q_2969_MONOMER or MetaCyc_GH5Q_3496_MONOMER or MetaCyc_GH5Q_4134_MONOMER

371. MNXR64047_i, EC 2.3.1.41
   a cis-delta13-C32:1-[acp] + a malonyl-[acp] ⇌ a cis-delta15-3-oxo-C34:1-[acp] + CO(2) + holo-[acyl-carrier protein]  (intracellular)
   Genes: MetaCyc_GH5Q_2359_MONOMER or MetaCyc_GH5Q_2533_MONOMER or MetaCyc_GH5Q_2969_MONOMER or MetaCyc_GH5Q_3496_MONOMER or MetaCyc_GH5Q_4134_MONOMER

372. MNXR64038_i, EC 2.3.1.41
   a cis-docos-3-enoyl-[acp] + a malonyl-[acp] ⇌ a cis-delta5-3-oxo-C24:1-[acp] + CO(2) + holo-[acyl-carrier protein]  (intracellular)
   Genes: MetaCyc_GH5Q_2359_MONOMER or MetaCyc_GH5Q_2533_MONOMER or MetaCyc_GH5Q_2969_MONOMER or MetaCyc_GH5Q_3496_MONOMER or MetaCyc_GH5Q_4134_MONOMER

373. MNXR64080_i, EC 1.1.1.100
   H(+) + a cis-delta5-3-oxo-C24:1-[acp] + NADPH ⇌ a cis-delta5-3-hydroxyC24:1-[acp] + NADP(+)  (intracellular)

374. MNXR10062_i, EC 1.1.1.270
   H(+) + NADPH + 5α-cholesta-8-en-3-one ⇌ 5alpha-cholest-8-en-3beta-ol + NADP(+)  (intracellular)

375. MNXR62742_i, EC 1.1.1.100
   H(+) + NADPH + a 3-oxo-docosapentaenoyl [acp] ⇌ NADP(+) + 3R-hydroxy-docosapentaenoyl [acp]  (intracellular)

376. MNXR64135_i
   4α-formyl-5α-cholesta-8-en-3β-ol + dioxygen + NADPH ⇌ 4α-carboxy-5α-cholesta-8-en-3β-ol + H2O + NADP(+)  (intracellular)

377. MNXR64136_i, EC 1.1.1.170
   CO(2) + NADPH + 5α-cholesta-8-en-3-one ⇌ 4α-carboxy-5α-cholesta-8-en-3β-ol + NADP(+)  (intracellular)

378. MNXR64056_i, EC 1.1.1.100
   H(+) + a cis,cis-delta7,25-3-oxo-C44:2-[acp] + NADPH ⇌ a cis,cis-delta7,25-3-hydroxyC44:2-[acp] + NADP(+)  (intracellular)
   Genes: MetaCyc_GH5Q_762_MONOMER or MetaCyc_GH5Q_845_MONOMER or MetaCyc_GH5Q_1110_MONOMER or MetaCyc_GH5Q_1783_MONOMER or MetaCyc_GH5Q_2314_MONOMER or MetaCyc_GH5Q_2409_MONOMER or MetaCyc_GH5Q_2745_MONOMER or MetaCyc_GH5Q_2898_MONOMER or MetaCyc_GH5Q_2972_MONOMER or MetaCyc_GH5Q_3299_MONOMER or MetaCyc_GH5Q_3323_MONOMER or MetaCyc_GH5Q_3510_MONOMER or MetaCyc_GH5Q_3801_MONOMER or MetaCyc_GH5Q_3899_MONOMER or MetaCyc_GH5Q_3970_MONOMER

379. MNXR64134_i
   H(+) + 4α-hydroxymethyl-5α-cholesta-8-en-3β-ol + dioxygen + NADPH ⇌ 4α-formyl-5α-cholesta-8-en-3β-ol + 2 H2O + NADP(+)  (intracellular)

380. MNXR64133_i
   H(+) + dioxygen + 4alpha-methylcholest-8-en-3beta-ol + NADPH ⇌ 4α-hydroxymethyl-5α-cholesta-8-en-3β-ol + H2O + NADP(+)  (intracellular)

381. MNXR24658_i, EC 1.1.1.270
   H(+) + 4α-methyl-5α-cholesta-8-en-3-one + NADPH ⇌ 4alpha-methylcholest-8-en-3beta-ol + NADP(+)  (intracellular)

382. MNXR64128_i
   4α-formyl-4β-methyl-5α-cholesta-8-en-3β-ol + dioxygen + NADPH ⇌ 4α-carboxy-4β-methyl-5α-cholesta-8-en-3β-ol + H2O + NADP(+)  (intracellular)

383. MNXR64129_i, EC 1.1.1.170
   4α-carboxy-4β-methyl-5α-cholesta-8-en-3β-ol + NADP(+) ⇌ 4α-methyl-5α-cholesta-8-en-3-one + CO(2) + NADPH  (intracellular)
   Genes: MetaCyc_GH5Q_4700_MONOMER

384. MNXR36837_i, EC 2.3.1.41
   CO(2) + a 3-oxoacyl-[acp] + holo-[acyl-carrier protein] ⇌ a 2,3,4-saturated fatty acyl-[acp] + a malonyl-[acp]  (intracellular)
   Genes: MetaCyc_GH5Q_4775_MONOMER or MetaCyc_GH5Q_2359_MONOMER or MetaCyc_GH5Q_2533_MONOMER or MetaCyc_GH5Q_2969_MONOMER or MetaCyc_GH5Q_3496_MONOMER or MetaCyc_GH5Q_4134_MONOMER

385. MNXR20330_i, EC 1.3.1.9
   H(+) + NADH(2-) + a trans-2-enoyl-[acyl-carrier protein] ⇌ a 2,3,4-saturated fatty acyl-[acp] + NAD(+)  (intracellular)
   Genes: MetaCyc_GH5Q_855_MONOMER or MetaCyc_GH5Q_1286_MONOMER

386. MNXR20331_i, EC 1.3.1.10
   H(+) + a trans-2-enoyl-[acyl-carrier protein] + NADPH ⇌ NADP(+) + a 2,3,4-saturated fatty acyl-[acp]  (intracellular)

387. MNXR64017_i, EC 1.1.1.100
   H(+) + a cis,cis-delta15,33-3-oxo-C52:2-[acp] + NADPH ⇌ a cis,cis-delta15,33-3-hydroxy C52:2-[acp] + NADP(+)  (intracellular)
   Genes: MetaCyc_GH5Q_762_MONOMER or MetaCyc_GH5Q_845_MONOMER or MetaCyc_GH5Q_1110_MONOMER or MetaCyc_GH5Q_1783_MONOMER or MetaCyc_GH5Q_2314_MONOMER or MetaCyc_GH5Q_2409_MONOMER or MetaCyc_GH5Q_2745_MONOMER or MetaCyc_GH5Q_2898_MONOMER or MetaCyc_GH5Q_2972_MONOMER or MetaCyc_GH5Q_3299_MONOMER or MetaCyc_GH5Q_3323_MONOMER or MetaCyc_GH5Q_3510_MONOMER or MetaCyc_GH5Q_3801_MONOMER or MetaCyc_GH5Q_3899_MONOMER or MetaCyc_GH5Q_3970_MONOMER

388. MNXR64119_i
   H(+) + 4α-hydroxymethyl-4β-methyl-5α-cholesta-8-en-3β-ol + dioxygen + NADPH ⇌ 4α-formyl-4β-methyl-5α-cholesta-8-en-3β-ol + 2 H2O + NADP(+)  (intracellular)

389. MNXR64118_i
   H(+) + dioxygen + 4,4-dimethyl-5α-cholesta-8-en-3-β-ol + NADPH ⇌ 4α-hydroxymethyl-4β-methyl-5α-cholesta-8-en-3β-ol + H2O + NADP(+)  (intracellular)

390. MNXR10061_i, EC 1.3.1.70
   H(+) + NADPH + 4,4-dimethyl-5-α-cholesta-8,14-dien-3-β-ol ⇌ NADP(+) + 4,4-dimethyl-5α-cholesta-8-en-3-β-ol  (intracellular)

391. MNXR64024_i, EC 1.1.1.100
   H(+) + a cis,cis-delta5,23-3-oxo-C42:2-[acp] + NADPH ⇌ a cis,cis-delta5,23-3-hydroxyC42:2-[acp] + NADP(+)  (intracellular)
   Genes: MetaCyc_GH5Q_762_MONOMER or MetaCyc_GH5Q_845_MONOMER or MetaCyc_GH5Q_1110_MONOMER or MetaCyc_GH5Q_1783_MONOMER or MetaCyc_GH5Q_2314_MONOMER or MetaCyc_GH5Q_2409_MONOMER or MetaCyc_GH5Q_2745_MONOMER or MetaCyc_GH5Q_2898_MONOMER or MetaCyc_GH5Q_2972_MONOMER or MetaCyc_GH5Q_3299_MONOMER or MetaCyc_GH5Q_3323_MONOMER or MetaCyc_GH5Q_3510_MONOMER or MetaCyc_GH5Q_3801_MONOMER or MetaCyc_GH5Q_3899_MONOMER or MetaCyc_GH5Q_3970_MONOMER

392. MNXR64091_i, EC 1.1.1.100
   H(+) + a cis,cis-delta19,31-3-oxo-C50:2-[acp] + NADPH ⇌ a cis,cis-delta19,31-3-hydroxyC50:2-[acp] + NADP(+)  (intracellular)
   Genes: MetaCyc_GH5Q_762_MONOMER or MetaCyc_GH5Q_845_MONOMER or MetaCyc_GH5Q_1110_MONOMER or MetaCyc_GH5Q_1783_MONOMER or MetaCyc_GH5Q_2314_MONOMER or MetaCyc_GH5Q_2409_MONOMER or MetaCyc_GH5Q_2745_MONOMER or MetaCyc_GH5Q_2898_MONOMER or MetaCyc_GH5Q_2972_MONOMER or MetaCyc_GH5Q_3299_MONOMER or MetaCyc_GH5Q_3323_MONOMER or MetaCyc_GH5Q_3510_MONOMER or MetaCyc_GH5Q_3801_MONOMER or MetaCyc_GH5Q_3899_MONOMER or MetaCyc_GH5Q_3970_MONOMER

393. MNXR21510_i, EC 1.1.1.100
   H(+) + a 3-oxo-pimelyl-[acp] methyl ester + NADPH ⇌ a 3R-hydroxypimelyl-[acp] methyl ester + NADP(+)  (intracellular)

394. MNXR21511_i, EC 4.2.1.59
   a 3R-hydroxypimelyl-[acp] methyl ester ⇌ an enoylpimelyl-[acp] methyl ester + H2O  (intracellular)
   Genes: MetaCyc_GH5Q_1044_MONOMER or MetaCyc_GH5Q_2055_MONOMER